One subsystem of The Consensus Genome-Scale Metabolic Model of Yeast (hongzhonglu/digital_cell_course), a genome-scale metabolic model of Saccharomyces cerevisiae S288C: 18 reactions and 12 genes.

reaction | equation | compartment | EC | gene rule | PMID
adenosylmethionine decarboxylase | H+ + S-adenosyl-L-methionine → carbon dioxide + S-adenosylmethioninamine | cytoplasm | 4.1.1.50 | SPE2 [YOL052C] | 3087344
spermidine synthase | putrescine + S-adenosylmethioninamine → 5'-S-methyl-5'-thioadenosine + H+ + spermidine | cytoplasm | 2.5.1.16 | SPE3 [YPR069C] | -
spermine synthase | S-adenosylmethioninamine + spermidine → 5'-S-methyl-5'-thioadenosine + H+ + spermine | cytoplasm | 2.5.1.22 | SPE4 [YLR146C] | -
poylamine oxidase | H2O + oxygen + spermine → 3-aminopropanal + hydrogen peroxide + spermidine | cytoplasm | 1.5.3.17 | FMS1 [YMR020W] | 12670477
spermidine acetyltransferase | acetyl-CoA + spermidine → coenzyme A + H+ + N(1)-acetylspermidine | cytoplasm | - | - | -
diamine transaminase | acetyl-CoA + spermine → coenzyme A + H+ + N(1)-acetylspermine | cytoplasm | - | PAA1 [YDR071C] | -
Aminobutyraldehyde dehydrogenase | 4-aminobutanal + H2O + NAD → gamma-aminobutyrate + 2 H+ + NADH | mitochondrion | 1.2.1.5 | ALD4 [YOR374W] | -
L-erythro-4-hydroxyglutamate:2-oxoglutarate aminotransferase | 2-oxoglutarate + erythro-4-hydroxy-L-glutamic acid → 4-hydroxy-2-oxoglutarate + L-glutamate | cytoplasm | 2.6.1.1 | AAT2 [YLR027C] | -
glutamate 5-kinase | ATP + L-glutamate → ADP + L-gamma-glutamyl phosphate | cytoplasm | 2.7.2.11 | PRO1 [YDR300C] | -
glutamate-5-semialdehyde dehydrogenase | H+ + L-gamma-glutamyl phosphate + NADPH → L-glutamic 5-semialdehyde + NADP(+) + phosphate | cytoplasm | 1.2.1.41 | PRO2 [YOR323C] | -
L-glutamate 5-semialdehyde dehydratase | L-glutamic 5-semialdehyde ⇌ 1-pyrroline-5-carboxylate + H+ + H2O | cytoplasm | - | - | -
pyrroline-5-carboxylate reductase | 1-pyrroline-5-carboxylate + 2 H+ + NADPH → L-proline + NADP(+) | cytoplasm | 1.5.1.2 | PRO3 [YER023W] | -
L-erythro-4-hydroxyglutamate:2-oxoglutarate aminotransferase | 2-oxoglutarate + erythro-4-hydroxy-L-glutamic acid → 4-hydroxy-2-oxoglutarate + L-glutamate | peroxisome | 2.6.1.1 | AAT2 [YLR027C] | -
ornithine decarboxylase | H+ + ornithine → carbon dioxide + putrescine | cytoplasm | 4.1.1.17 | SPE1 [YKL184W] | -
ornithine transaminase | 2-oxoglutarate + ornithine → L-glutamate + L-glutamic 5-semialdehyde | cytoplasm | 2.6.1.13 | CAR2 [YLR438W] | -
L-1-pyrroline-3-hydroxy-5-carboxylate spontaneous conversion to L-4-hydroxyglutamate semialdehyde | 1-pyrroline-3-hydroxy-5-carboxylic acid + H+ + H2O → L-4-hydroxyglutamic semialdehyde | mitochondrion | - | - | -
R07420 | N-phosphocreatine → phosphate + creatinine | cytoplasm | - | - | -
ATP:L-arginine Nomega-phosphotransferase | ADP + H+ + N(omega)-phospho-L-arginine ⇌ ATP + L-arginine | cytoplasm | 2.7.3.3 | - | -

Subsystem: Arginine and proline metabolism